One subsystem of Path2Models BMID000000142169, a genome-scale metabolic model of Corynebacterium ulcerans 0102: 71 reactions and 61 genes.
The model assigns no subsystems; reactions are grouped by the KEGG pathway of their KEGG reaction, so a group may be only a fragment of its pathway. Arrows are two-way because the pipeline did not curate directions.

reaction | equation | compartment | EC | gene rule | PMID
ATP:pyruvate 2-O-phosphotransferase | pyruvate + ATP <=> H(+) + ADP + phosphoenolpyruvate | intracellular | 2.7.1.40 | CULC0102_1584 or CULC0102_1806 | -
GTP:pyruvate 2-O-phosphotransferase | H(+) + pyruvate + GTP <=> H(+) + GDP(2-) + phosphoenolpyruvate | intracellular | 2.7.1.40 | CULC0102_1584 or CULC0102_1806 | -
2'-Deoxyguanosine 5'-diphosphate:oxidized-thioredoxin 2'-oxidoreductase | thioredoxin + GDP(2-) <=> thioredoxin disulfide + H2O + dGDP | intracellular | 1.17.4.1 | CULC0102_1888 or CULC0102_1890 or CULC0102_1942 | -
ATP:dGMP phosphotransferase | dGDP + ADP <=> ATP + dGMP(2-) | intracellular | 2.7.4.12, 2.7.4.8 | CULC0102_1355 | -
2'-Deoxyguanosine 5'-triphosphate diphosphohydrolase | H2O + dGTP(3-) <=> H(+) + diphosphate(3-) + dGMP(2-) | intracellular | 3.5.4.25, 3.6.1.-, 3.6.1.19, 3.6.1.23, 3.6.1.55, 3.6.1.56 | CULC0102_0866 or CULC0102_1870 | -
5-phosphoribosylamine:diphosphate phospho-alpha-D-ribosyltransferase (glutamate-amidating) | H2O + L-glutamine zwitterion + 5-phosphoribosyl diphosphate <=> diphosphate(3-) + 5-phosphonato-D-ribosylaminium(1-) + L-glutamate | intracellular | 2.4.2.14 | CULC0102_1939 | -
Xanthosine-5'-phosphate:L-glutamine amido-ligase (AMP-forming) | H2O + 5'-xanthylate(2-) + ATP + L-glutamine zwitterion <=> 2 H(+) + diphosphate(3-) + GMP(3-) + AMP + L-glutamate | intracellular | 6.3.4.1, 6.3.5.2 | CULC0102_0584 or CULC0102_1261 | -
5'-Phosphoribosylformylglycinamide:L-glutamine amido-ligase (ADP-forming) | H2O + ATP + L-glutamine zwitterion + N(2)-formyl-N(1)-(5-phospho-D-ribosyl)glycinamide(2-) <=> H(+) + 2-(Formamido)-N1-(5-prime-phosphoribosyl)acetamidine + ADP + L-glutamate + phosphate | intracellular | 6.3.5.3 | CULC0102_1944 or CULC0102_1945 or CULC0102_1946 | -
2-(Formamido)-N1-(5-phosphoribosyl)acetamidine cyclo-ligase (ADP-forming) | H(+) + ATP + 2-(Formamido)-N1-(5-prime-phosphoribosyl)acetamidine <=> H(+) + 5-amino-1-(5-phosphonato-D-ribosyl)imidazol-3-ium + ADP + phosphate | intracellular | 6.3.3.1 | CULC0102_1938 | -
5-amino-1-(5-phospho-D-ribosyl)imidazole:carbon-dioxide ligase (ADP-forming) | 2 H(+) + 5-carboxylatoamino-1-(5-O-phosphonato-D-ribosyl)imidazole(3-) + ADP + phosphate <=> ATP + 5-amino-1-(5-phosphonato-D-ribosyl)imidazol-3-ium + bicarbonate | intracellular | 6.3.4.18 | CULC0102_0651 | -
Xanthosine-5'-phosphate:ammonia ligase (AMP-forming) | 2 H(+) + diphosphate(3-) + GMP(3-) + AMP <=> NH4(+) + 5'-xanthylate(2-) + ATP | intracellular | 6.3.4.1, 6.3.5.2 | CULC0102_0584 or CULC0102_1261 | -
Deoxyadenosine aminohydrolase | H(+) + H2O + 2'-deoxyadenosine <=> NH4(+) + 2'-deoxyinosine | intracellular | 3.5.4.17, 3.5.4.4 | CULC0102_0622 | -
Deoxyinosine:orthophosphate ribosyltransferase | hypoxanthine + 2-deoxy-alpha-D-ribose 1-phosphate(2-) <=> phosphate + 2'-deoxyinosine | intracellular | 2.4.2.1, 2.4.2.4 | CULC0102_0250 | -
Adenosine aminohydrolase | H(+) + H2O + adenosine <=> NH4(+) + inosine | intracellular | 3.5.4.4 | CULC0102_0622 | -
inosine:phosphate alpha-D-ribosyltransferase | hypoxanthine + alpha-D-ribose 1-phosphate(2-) <=> inosine + phosphate | intracellular | 2.4.2.1, 2.4.2.15, 2.4.2.44 | CULC0102_0250 | -
Urea amidohydrolase | 2 H(+) + urea + H2O <=> CO(2) + 2 NH4(+) | intracellular | 3.5.1.5 | CULC0102_2142 or CULC0102_2143 or CULC0102_2144 | -
IMP:NAD+ oxidoreductase | H(+) + NADH(2-) + 5'-xanthylate(2-) <=> IMP(2-) + H2O + NAD(+) | intracellular | 1.1.1.205 | CULC0102_0581 or CULC0102_0582 or CULC0102_1692 | -
IMP:L-aspartate ligase (GDP-forming) | H(+) + IMP(2-) + L-aspartate(1-) + GTP <=> 2 H(+) + GDP(2-) + N(6)-(1,2-dicarboxylatoethyl)-AMP(4-) + phosphate | intracellular | 6.3.4.4 | CULC0102_2075 | -
N6-(1,2-dicarboxyethyl)AMP AMP-lyase (fumarate-forming) | AMP + fumarate(2-) <=> N(6)-(1,2-dicarboxylatoethyl)-AMP(4-) | intracellular | 4.3.2.2 | CULC0102_1951 | -
ATP:GMP phosphotransferase | H(+) + GMP(3-) + ATP <=> GDP(2-) + ADP | intracellular | 2.7.4.8 | CULC0102_1355 | -
polyribonucleotide:phosphate guanylyltransferase | A 3'-phosphopolynucleotide + phosphate <=> GDP(2-) + A 3'-phosphopolynucleotide | intracellular | 2.7.7.8 | CULC0102_1494 | -
polyribonucleotide:phosphate adenylyltransferase | A 3'-phosphopolynucleotide + phosphate <=> A 3'-phosphopolynucleotide + ADP | intracellular | 2.7.7.8 | CULC0102_1494 | -
ATP:polynucleotide adenylyltransferase | ATP + A 3'-phosphopolynucleotide <=> diphosphate(3-) + A 3'-phosphopolynucleotide | intracellular | 2.7.7.19, 2.7.7.48, 2.7.7.6 | CULC0102_0412 or CULC0102_0413 or CULC0102_0487 or CULC0102_1354 | -
GTP:RNA guanylyltransferase (DNA-directed) | A 3'-phosphopolynucleotide + GTP <=> diphosphate(3-) + A 3'-phosphopolynucleotide | intracellular | 2.7.7.48, 2.7.7.6 | CULC0102_0412 or CULC0102_0413 or CULC0102_0487 or CULC0102_1354 | -
Deoxyadenosine 5'-triphosphate:DNA deoxynucleotidyltransferase (DNA-directed) | diphosphate(3-) + DNA <=> dATP + DNA | intracellular | 2.7.7.7 | CULC0102_0002 or CULC0102_0233 or CULC0102_0245 or CULC0102_0321 or CULC0102_1027 or CULC0102_1062 or CULC0102_1105 or CULC0102_1603 or CULC0102_1611 or CULC0102_1788 | -
2'-Deoxyadenosine 5'-triphosphate:oxydized-thioredoxin 2'-oxidoreductase | thioredoxin + ATP <=> thioredoxin disulfide + H2O + dATP | intracellular | 1.17.4.2 | CULC0102_0426 | -
ATP:dADP phosphotransferase | ATP + dADP <=> dATP + ADP | intracellular | 2.7.4.6 | CULC0102_1806 or CULC0102_1584 | -
dATP:pyruvate 2-O-phosphotransferase | pyruvate + dATP <=> H(+) + dADP + phosphoenolpyruvate | intracellular | 2.7.1.40 | CULC0102_1584 or CULC0102_1806 | -
2'-Deoxyadenosine 5'-diphosphate:oxidized-thioredoxin 2'-oxidoreductase | thioredoxin + ADP <=> thioredoxin disulfide + H2O + dADP | intracellular | 1.17.4.1 | CULC0102_1888 or CULC0102_1890 or CULC0102_1942 | -
ATP:dAMP phosphotransferase | dADP + ADP <=> ATP + dAMP | intracellular | 2.7.4.11, 2.7.4.3 | CULC0102_0479 | -
2'-Deoxyguanosine 5'-triphosphate:oxydized-thioredoxin 2'-oxidoreductase | thioredoxin + GTP <=> thioredoxin disulfide + H2O + dGTP(3-) | intracellular | 1.17.4.2 | CULC0102_0426 | -
ATP:dGDP phosphotransferase | H(+) + ATP + dGDP <=> dGTP(3-) + ADP | intracellular | 2.7.4.6 | CULC0102_1806 or CULC0102_1584 | -
Deoxyguanosine 5'-triphosphate:DNA deoxynucleotidyltransferase (DNA-directed) | diphosphate(3-) + DNA <=> dGTP(3-) + DNA | intracellular | 2.7.7.7 | CULC0102_0002 or CULC0102_0233 or CULC0102_0245 or CULC0102_0321 or CULC0102_1027 or CULC0102_1062 or CULC0102_1105 or CULC0102_1603 or CULC0102_1611 or CULC0102_1788 | -
dGTP triphosphohydrolase | H2O + dGTP(3-) <=> H(+) + triphosphate(4-) + 2'-deoxyguanosine | intracellular | 3.1.5.1 | CULC0102_1731 | -
Deoxyguanosine:orthophosphate ribosyltransferase | guanine + 2-deoxy-alpha-D-ribose 1-phosphate(2-) <=> 2'-deoxyguanosine + phosphate | intracellular | 2.4.2.1, 2.4.2.4 | CULC0102_0250 | -
dGTP:pyruvate 2-O-phosphotransferase | pyruvate + dGTP(3-) <=> H(+) + dGDP + phosphoenolpyruvate | intracellular | 2.7.1.40 | CULC0102_1584 or CULC0102_1806 | -
AMP:diphosphate phospho-D-ribosyltransferase | adenine + 5-phosphoribosyl diphosphate <=> diphosphate(3-) + AMP | intracellular | 2.4.2.7, 2.4.2.8 | CULC0102_1394 | -
IMP:diphosphate phospho-D-ribosyltransferase | hypoxanthine + 5-phosphoribosyl diphosphate <=> diphosphate(3-) + IMP(2-) | intracellular | 2.4.2.8 | CULC0102_2015 | -
Inosine 5'-triphosphate pyrophosphohydrolase | H2O + ITP(3-) <=> H(+) + diphosphate(3-) + IMP(2-) | intracellular | 3.6.1.-, 3.6.1.19, 3.6.1.8 | CULC0102_0866 or CULC0102_1870 | -
IMP 1,2-hydrolase (decyclizing) | IMP(2-) + H2O <=> 5-formamido-1-(5-phospho-D-ribosyl)imidazole-4-carboxamide(2-) | intracellular | 2.1.2.3, 3.5.4.10 | CULC0102_0800 | -
10-Formyltetrahydrofolate:5'-phosphoribosyl-5-amino-4-imidazolecarboxamide formyltransferase | 10-formyltetrahydrofolate(2-) + 5-amino-1-(5-phospho-D-ribosyl)imidazole-4-carboxamide(2-) <=> 5-formamido-1-(5-phospho-D-ribosyl)imidazole-4-carboxamide(2-) + (6S)-5,6,7,8-tetrahydrofolate | intracellular | 2.1.2.3 | CULC0102_0800 or CULC0102_0799 or CULC0102_1224 or CULC0102_2060 | -
5-formaminoimidazole-4-carboxamide-1-beta-D-ribofuranosyl 5'-monophosphate synthetase | ATP + 5-amino-1-(5-phospho-D-ribosyl)imidazole-4-carboxamide(2-) + formate <=> 5-formamido-1-(5-phospho-D-ribosyl)imidazole-4-carboxamide(2-) + ADP + phosphate | intracellular | 6.3.4.- | CULC0102_0800 | -
10-Formyltetrahydrofolate:5'-phosphoribosylglycinamide formyltransferase | H(+) + N(2)-formyl-N(1)-(5-phospho-D-ribosyl)glycinamide(2-) + (6S)-5,6,7,8-tetrahydrofolate <=> 10-formyltetrahydrofolate(2-) + N(1)-(5-phospho-D-ribosyl)glycinamide(1-) | intracellular | 2.1.2.2 | CULC0102_0799 or CULC0102_2060 or CULC0102_0800 or CULC0102_1224 | -
5-Phospho-D-ribosylamine:glycine ligase (ADP-forming) | H(+) + N(1)-(5-phospho-D-ribosyl)glycinamide(1-) + ADP + phosphate <=> glycine + ATP + 5-phosphonato-D-ribosylaminium(1-) | intracellular | 6.3.4.13 | CULC0102_1955 | -
5'-Inosinate phosphoribohydrolase | hypoxanthine + D-ribose 5-phosphate <=> IMP(2-) + H2O | intracellular | 3.2.2.12 | CULC0102_2015 | -
XMP:pyrophosphate phosphoribosyltransferase | 9H-xanthine + 5-phosphoribosyl diphosphate <=> diphosphate(3-) + 5'-xanthylate(2-) | intracellular | 2.4.2.22, 2.4.2.8 | CULC0102_2015 | -
GMP:diphosphate 5-phospho-alpha-D-ribosyltransferase | guanine + 5-phosphoribosyl diphosphate <=> diphosphate(3-) + GMP(3-) | intracellular | 2.4.2.22, 2.4.2.7, 2.4.2.8 | CULC0102_2015 or CULC0102_1394 | -
GTP diphosphohydrolase (diphosphate-forming) | H2O + GTP <=> H(+) + diphosphate(3-) + GMP(3-) | intracellular | 3.5.4.25, 3.6.1.19, 3.6.1.55, 3.6.1.8, 3.6.1.9 | CULC0102_0866 or CULC0102_1870 | -
XTP pyrophosphohydrolase | H(+) + diphosphate(3-) + 5'-xanthylate(2-) <=> XTP(3-) + H2O | intracellular | 3.6.1.-, 3.6.1.19 | CULC0102_0866 or CULC0102_1870 | -
2'-Deoxyinosine-5'-triphosphate pyrophosphohydrolase | dITP + H2O <=> H(+) + diphosphate(3-) + dIMP | intracellular | 3.6.1.-, 3.6.1.19 | CULC0102_0866 or CULC0102_1870 | -
1-(5'-Phosphoribosyl)-5-amino-4-imidazolecarboxamide:pyrophosphate phosphoribosyltransferase | 5-phosphoribosyl diphosphate + 5-amino-4-imidazolecarboxyamide <=> diphosphate(3-) + 5-amino-1-(5-phospho-D-ribosyl)imidazole-4-carboxamide(2-) | intracellular | 2.4.2.7 | CULC0102_1394 | -
1-(5'-Phosphoribosyl)-5-amino-4-(N-succinocarboxamide)-imidazole AMP-lyase | (2S)-2-[5-amino-1-(5-O-phosphonato-beta-D-ribosyl)imidazole-4-carboxamido]succinate <=> 5-amino-1-(5-phospho-D-ribosyl)imidazole-4-carboxamide(2-) + fumarate(2-) | intracellular | 4.3.2.2 | CULC0102_1951 | -
ATP:GDP phosphotransferase | H(+) + GTP + ADP <=> ATP + GDP(2-) | intracellular | 2.7.4.6, 2.7.4.8 | CULC0102_1806 or CULC0102_1584 | -
ATP:D-ribose-5-phosphate diphosphotransferase | H(+) + AMP + 5-phosphoribosyl diphosphate <=> ATP + D-ribose 5-phosphate | intracellular | 2.7.6.1 | CULC0102_0859 | -
D-Ribose 1,5-phosphomutase | alpha-D-ribose 1-phosphate(2-) <=> D-ribose 5-phosphate | intracellular | 5.4.2.2, 5.4.2.7 | CULC0102_1907 | -
AMP phosphoribohydrolase | adenine + D-ribose 5-phosphate <=> AMP + H2O | intracellular | 3.2.2.4 | CULC0102_0086 | -
ADP-ribose ribophosphohydrolase | H2O + ADP-D-ribose <=> 2 H(+) + AMP + D-ribose 5-phosphate | intracellular | 3.6.1.-, 3.6.1.13, 3.6.1.21, 3.6.1.53 | CULC0102_1144 | -
1-(5-Phosphoribosyl)-5-amino-4-carboxyimidazole:L-aspartate ligase (ADP-forming) | H(+) + (2S)-2-[5-amino-1-(5-O-phosphonato-beta-D-ribosyl)imidazole-4-carboxamido]succinate + ADP + phosphate <=> ATP + L-aspartate(1-) + 5-amino-1-(5-phosphonato-D-ribosyl)imidazole-4-carboxylate | intracellular | 6.3.2.6 | CULC0102_1950 | -
5-carboxyamino-1-(5-phospho-D-ribosyl)imidazole carboxymutase | 5-amino-1-(5-phosphonato-D-ribosyl)imidazole-4-carboxylate <=> 5-carboxylatoamino-1-(5-O-phosphonato-D-ribosyl)imidazole(3-) | intracellular | 5.4.99.18 | CULC0102_0652 | -
ATP:ADP phosphatransferase | ATP + ADP <=> ATP + ADP | intracellular | 2.4.2.12, 2.7.4.6, 3.6.4.10 | CULC0102_1806 or CULC0102_1584 | -
ATP:AMP phosphotransferase | AMP + ATP <=> 2 ADP | intracellular | 2.7.4.3 | CULC0102_0479 | -
ATP:IDP phosphotransferase | H(+) + ATP + IDP <=> ITP(3-) + ADP | intracellular | 2.7.4.6 | CULC0102_1806 | -
Adenosine:phosphate alpha-D-ribosyltransferase | adenosine + phosphate <=> adenine + alpha-D-ribose 1-phosphate(2-) | intracellular | 2.4.2.1, 2.4.2.28 | CULC0102_0250 | -
Deoxyadenosine:orthophosphate ribosyltransferase | adenine + 2-deoxy-alpha-D-ribose 1-phosphate(2-) <=> 2'-deoxyadenosine + phosphate | intracellular | 2.4.2.1, 2.4.2.4 | CULC0102_0250 | -
Adenosine ribohydrolase | H2O + adenosine <=> adenine + beta-D-ribose | intracellular | 3.2.2.1, 3.2.2.7, 3.2.2.8 | CULC0102_0250 | -
Xanthosine:orthophosphate ribosyltransferase | 9H-xanthine + alpha-D-ribose 1-phosphate(2-) <=> xanthosine + phosphate | intracellular | 2.4.2.-, 2.4.2.1 | CULC0102_0250 | -
guanosine:phosphate alpha-D-ribosyltransferase | guanine + alpha-D-ribose 1-phosphate(2-) <=> guanosine + phosphate | intracellular | 2.4.2.1, 2.4.2.15 | CULC0102_0250 | -
guanosine 3'-diphosphate 5'-triphosphate 5'-phosphohydrolase | 2 H(+) + guanosine 3',5'-bis(diphosphate) + phosphate <=> H(+) + guanosine 3'-diphosphate 5'-triphosphate + H2O | intracellular | 3.6.1.11, 3.6.1.40 | CULC0102_0355 or CULC0102_0871 | -
ATP:GTP 3'-diphosphotransferase | H(+) + AMP + guanosine 3'-diphosphate 5'-triphosphate <=> ATP + GTP | intracellular | 2.7.6.5 | CULC0102_1393 | -
ATP:dIDP phosphotransferase | dIDP + ATP <=> dITP + ADP | intracellular | 2.7.4.6 | CULC0102_1806 | -
ATP:adenylylsulfate 3'-phosphotransferase | H(+) + 3'-phosphoadenosine-5'-phosphosulfate + ADP <=> adenosine 5'-phosphosulfate + ATP | intracellular | 2.7.1.25 | CULC0102_0787 | -

Genes: CULC0102_1584, CULC0102_1806, CULC0102_0859, CULC0102_1907, CULC0102_1888, CULC0102_1890, CULC0102_1942, CULC0102_1939, CULC0102_1955, CULC0102_0799, CULC0102_2060, CULC0102_0800, CULC0102_1224, CULC0102_1938, CULC0102_1951, CULC0102_1950, CULC0102_1494, CULC0102_0412, CULC0102_0413, CULC0102_0487, CULC0102_1354, CULC0102_0426, CULC0102_0002, CULC0102_0233, CULC0102_0245, CULC0102_0321, CULC0102_1027, CULC0102_1062, CULC0102_1105, CULC0102_1603, CULC0102_1611, CULC0102_1788, CULC0102_0479, CULC0102_2075, CULC0102_1394, CULC0102_0622, CULC0102_0250, CULC0102_0086, CULC0102_0581, CULC0102_0582, CULC0102_1692, CULC0102_0584, CULC0102_1261, CULC0102_2015, CULC0102_1355, CULC0102_2142, CULC0102_2143, CULC0102_2144, CULC0102_0355, CULC0102_0871, CULC0102_1393, CULC0102_1944, CULC0102_1945, CULC0102_1946, CULC0102_0866, CULC0102_1870, CULC0102_1731, CULC0102_1144, CULC0102_0651, CULC0102_0652, CULC0102_0787

Subsystem: Purine metabolism